1341656.4 (emmamglass/Bacterial_Pathogens_GENRE_Database): Citrate cycle (TCA cycle)
Organism: Francisella tularensis subsp. tularensis str. SCHU S4 substr. NR-28534
12 reactions and 14 genes.
The model file names no subsystems; reactions are grouped by the subsystem or pathway that their identifiers have in BiGG, VMH, KEGG or MetaCyc, so a group may be only a fragment of its pathway.
Identifiers like ftu:FTT_0077 are KEGG genes, often of other species, which seem to stand in for this genome's matching genes.

reaction | equation | compartment | EC | gene rule | PMID
rxn28991_c: Succinate Thiokinase | Succinate + ATP + CoA <-> Succinyl-CoA + ADP + Phosphate | cytosol | 6.2.1.5 | ftu:FTT_0504c or ftu:FTT_0503c | -
rxn31235_c: 2-oxoacid dehydrogenase family protein | Succinyl-CoA + Dihydrolipoamide-E <-> S-Succinyldihydrolipoamide-E + CoA | cytosol | 2.3.1.61 | ftu:FTT_0077 | -
rxn31243_c: 2-oxoglutarate dehydrogenase E1 component, putative / oxoglutarate decarboxylase, putative / alpha-ketoglutaric dehydrogenase, putative | 3-Carboxy-1-hydroxypropyl-ThPP + Enzyme N6-(lipoyl)lysine <-> S-Succinyldihydrolipoamide-E + TPP | cytosol | 1.2.4.2 | ftu:FTT_0076 | -
rxn31217_c: 2-Oxoglutarate Dehydrogenase E1 Component, Putative / Oxoglutarate Decarboxylase, Putative / Alpha-Ketoglutaric Dehydrogenase, Putative | 2-Oxoglutarate + TPP + H+ -> 3-Carboxy-1-hydroxypropyl-ThPP + CO2 | cytosol | 1.2.4.2 | ftu:FTT_0076 | -
rxn30643_c: Complex_II | Succinate + Q <-> Fumarate + QH2 | cytosol | 1.3.5.1 | ftu:FTT_0074 or ftq:RO31_0077 or ftu:FTT_0075 or ftq:RO31_0078 | -
rxn33856_c: Fumarate Hydratase | L-Malate <-> H2O + Fumarate | cytosol | 4.2.1.2 | ftu:FTT_1600c or ftu:FTT_0306 | -
rxn34245_c: Malate Dehydrogenase (Nad) | NAD + L-Malate <-> NADH + Oxaloacetate + H+ | cytosol | 1.1.1.299, 1.1.1.37 | ftu:FTT_0535c | -
rxn34204_c: Citrate Synthase | Oxaloacetate + H2O + Acetyl-CoA -> CoA + Citrate + H+ | cytosol | 2.3.3.1, 2.3.3.16, 2.3.3.3 | ftq:RO31_0076 | -
rxn33231_c: Aconitate Hydratase | Citrate <-> H2O + cis-Aconitate | cytosol | 4.2.1.3, 4.2.1.4 | ftu:FTT_0087 | -
rxn34304_c: Aconitate Hydratase, Cytoplasmic, Putative / Citrate Hydro-Lyase/Aconitase, Putative | cis-Aconitate + H2O <-> Isocitrate | cytosol | 4.2.1.3 | ftu:FTT_0087 | -
rxn32171_c: Isocitrate:Nadp+ Oxidoreductase | NADP + Isocitrate <-> NADPH + H+ + Oxalosuccinate | cytosol | 1.1.1.42 | ftu:FTT_1526c | -
rxn25051_c: IDH (ambiguous) | Oxalosuccinate + H+ -> CO2 + 2-Oxoglutarate | cytosol | 1.1.1.42, 4.1.1.- | ftu:FTT_1526c | -

Genes: ftq:RO31_0076, ftu:FTT_0504c, ftu:FTT_0503c, ftu:FTT_0087, ftu:FTT_0074, ftq:RO31_0077, ftu:FTT_0075, ftq:RO31_0078, ftu:FTT_1600c, ftu:FTT_0306, ftu:FTT_0076, ftu:FTT_0535c, ftu:FTT_1526c, ftu:FTT_0077